One subsystem of output_orthofinder_from_UTI89 (PaulineGHG/aucomana), a genome-scale metabolic model of an organism or community that the file does not name: 3 reactions and 3 genes.

reaction | equation | compartment | EC | gene rule | PMID
dihydrofolate reductase | a 7,8-dihydrofolate + NADPH + H+ → a tetrahydrofolate + NADP+ | cytosol | - | ECIAI1_0050 | -
7,8-dihydropteroate synthase | (7,8-dihydropterin-6-yl)methyl diphosphate + 4-aminobenzoate → 7,8-dihydropteroate + diphosphate | cytosol | - | ECIAI1_3325 | -
bifunctional folylpolyglutamate synthase/dihydrofolate synthase | L-glutamate + ATP + 7,8-dihydropteroate → H+ + 7,8-dihydrofolate monoglutamate + phosphate + ADP | cytosol | - | ECIAI1_2392 | -

Genes: ECIAI1_0050, ECIAI1_2392, ECIAI1_3325

Subsystem: tetrahydrofolate biosynthesis